# Cardiolipin Biosynthesis CL(a-13:0/i-24:0/i-18:0/i-16:0)[rac] (SMP0536852)

Organism: Mus musculus
Category: Metabolite Pathway / Metabolic

## Reactions among these elements
1. Dihydroxyacetone phosphate + NADH => Glycerol 3-phosphate + NAD; catalysed by Glycerol-3-phosphate dehydrogenase [NAD(+)], cytoplasmic (Gpd1)
2. Anteisotridecanoyl-CoA + Glycerol 3-phosphate => Coenzyme A + LysoPA(a-13:0/0:0); catalysed by Glycerol-3-phosphate acyltransferase
3. LysoPA(a-13:0/0:0) + Isotetracosanoyl-CoA => PA(a-13:0/i-24:0) + Coenzyme A; catalysed by 1-Acyl-sn-glycerol-3-phosphate acyltransferase epsilon
4. Cytidine triphosphate + PA(a-13:0/i-24:0) => Pyrophosphate + CDP-DG(a-13:0/i-24:0); catalysed by Phosphatidate cytidylyltransferase 2
5. CDP-DG(a-13:0/i-24:0) + Glycerol 3-phosphate => PGP(a-13:0/i-24:0) + Cytidine monophosphate; catalysed by CDP-diacylglycerol--glycerol-3-phosphate 3-phosphatidyltransferase, mitochondrial

## Proteins
Glycerol-3-phosphate dehydrogenase [NAD(+)], cytoplasmic (Gpd1, P13707); Glycerol-3-phosphate dehydrogenase [NAD(+)], cytoplasmic (Gpd1, Q5DTS5); 1-Acyl-sn-glycerol-3-phosphate acyltransferase epsilon (Agpat5, Q9D1E8); 1-acyl-sn-glycerol-3-phosphate acyltransferase epsilon (Agpat5, Q8CGN6); Phosphatidate cytidylyltransferase 2 (Cds2, Q99L43); Phosphatidate cytidylyltransferase 2 (Cds2, Q6NSU1); CDP-diacylglycerol--glycerol-3-phosphate 3-phosphatidyltransferase, mitochondrial (Pgs1, Q8BHF7); CDP-diacylglycerol--glycerol-3-phosphate 3-phosphatidyltransferase, mitochondrial (Pgs1, Q8R4R7); Phosphatidylglycerophosphatase and protein-tyrosine phosphatase 1 (Ptpmt1, Q66GT5); Phosphatidylglycerophosphatase and protein-tyrosine phosphatase 1 (Ptpmt1, Q9D622); Glycerol-3-phosphate acyltransferase; Cardiolipin synthase

## Genes in the diagram
Gpam, Crls1

## Metabolites
Anteisotridecanoyl-CoA; CDP-DG(a-13:0/i-24:0); CDP-DG(i-18:0/i-16:0); Coenzyme A; Cytidine monophosphate; Cytidine triphosphate; Dihydroxyacetone phosphate; Glycerol 3-phosphate; Hydrogen Ion; Isotetracosanoyl-CoA; LysoPA(a-13:0/0:0); NAD; NADH; PA(a-13:0/i-24:0); PG(16:0/16:0); PGP(a-13:0/i-24:0); Phosphate; Pyrophosphate; Water

## Summary
Cardiolipin (CL) is an important component of the inner mitochondrial membrane where it constitutes about 20% of the total lipid composition. It is essential for the optimal function of numerous enzymes that are involved in mitochondrial energy metabolism (Wikipedia). Cardiolipin biosynthesis occurs mainly in the mitochondria, but there also exists an alternative synthesis route for CDP-diacylglycerol that takes place in the endoplasmic reticulum. This second route may supplement this pathway. All membrane-localized enzymes are coloured dark green in the image. First, dihydroxyacetone phosphate (or glycerone phosphate) from glycolysis is used by the cytosolic enzyme glycerol-3-phosphate dehydrogenase [NAD(+)] to synthesize sn-glycerol 3-phosphate. Second, the mitochondrial outer membrane enzyme glycerol-3-phosphate acyltransferase esterifies an acyl-group to the sn-1 position of sn-glycerol 3-phosphate to form 1-acyl-sn-glycerol 3-phosphate (lysophosphatidic acid or LPA). Third, the enzyme 1-acyl-sn-glycerol-3-phosphate acyltransferase converts LPA into phosphatidic acid (PA or 1,2-diacyl-sn-glycerol 3-phosphate) by esterifying an acyl-group to the sn-2 position of the glycerol backbone. PA is then transferred to the inner mitochondrial membrane to continue cardiolipin synthesis. Fourth, magnesium-dependent phosphatidate cytidylyltransferase catalyzes the conversion of PA into CDP-diacylglycerol. Fifth, CDP-diacylglycerol--glycerol-3-phosphate 3-phosphatidyltransferase synthesizes phosphatidylglycerophosphate (PGP). Sixth, phosphatidylglycerophosphatase and protein-tyrosine phosphatase dephosphorylates PGP to form phosphatidylglycerol (PG). Last, cardiolipin synthase catalyzes the synthesis of cardiolipin by transferring a phosphatidyl group from a second CDP-diacylglycerol to PG. It requires a divalent metal cation cofactor.

## References
PMID 3027100, PMID 3755721, PMID 3015943, PMID 1721057, PMID 16682971, PMID 16141072